Ubiquinone and other terpenoid-quinone biosynthesis in Yarrowia lipolytica
Subsystem of Genome-scale model of Yarrowia lipolytica W29 (yhong075-sketch/iyali26_gem), a genome-scale metabolic model of Yarrowia lipolytica. It holds 9 reactions and 8 genes.

- 2-nonaprenyl-6-methoxy-1,4-benzoquinone + S-adenosyl-L-methionine → 2-nonaprenyl-3-methyl-6-methoxy-1,4-benzoquinone + S-adenosyl-L-homocysteine in the mitochondria. 2-nonaprenyl-6-methoxy-1,4-benzoquinone methyltransferase (EC 2.1.1.201), encoded by YALI1_C25352g [YALI1C25352g].
- NADH + 2-nonaprenyl-3-methyl-6-methoxy-1,4-benzoquinone + oxygen → H2O + NAD + 3-demethylubiquinone-9 in the mitochondria. 2-nonaprenyl-3-methyl-6-methoxy-1,4-benzoquinone hydroxylase (EC 1.14.13.253), encoded by YALI1_E18269g [YALI1E18269g] and YALI1_F34675g [YALI1F34675g].
- S-adenosyl-L-methionine + 3-demethylubiquinone-9 → ubiquinone-9 + S-adenosyl-L-homocysteine in the mitochondria. 3-demethylubiquinone-9 3-O-methyltransferase (EC 2.1.1.64), encoded by YALI1_B20835g [YALI1B20835g].
- 2-methoxy-6-(all-trans-nonaprenyl)phenol + oxygen → H2O + 2-nonaprenyl-6-methoxy-1,4-benzoquinone in the mitochondria. 2-methoxy-6-(all-trans-nonaprenyl)phenol monooxygenase, no gene assigned.
- nonaprenyl 4-hydroxybenzoate + 0.5 oxygen → H+_p+1 + 3-nonaprenyl-4,5-dihydroxybenzoate in the mitochondria. nonaprenyl 4-hydroxybenzoate hydroxylase, encoded by YALI1_A08781g [YALI1A08781g] and YALI1_B20527g [YALI1B20527g].
- H+_p+1 + 3-nonaprenyl-4-hydroxy-5-methoxybenzoate → CO2 + 2-methoxy-6-(all-trans-nonaprenyl)phenol in the mitochondria. 3-nonaprenyl-4-hydroxy-5-methoxybenzoate decarboxylase, encoded by COBRAProtein29 [YALI1F34625g].
- H2O + 4-hydroxybenzoyl-CoA + 4 H+_p+1 → CoA + 4-hydroxybenzoate in the mitochondria. 4-hydroxybenzoate formation (EC 3.1.2.23), no gene assigned.
- 4-hydroxybenzoate + nonaprenyl diphosphate → diphosphate + nonaprenyl 4-hydroxybenzoate in the mitochondria. 4-hydroxybenzoate nonaprenyltransferase (EC 2.5.1.39), encoded by YALI1_F08349g [YALI1F08349g].
- S-adenosyl-L-methionine + 3-nonaprenyl-4,5-dihydroxybenzoate → S-adenosyl-L-homocysteine + 3-nonaprenyl-4-hydroxy-5-methoxybenzoate in the mitochondria. SAM:3-nonaprenyl-4,5-dihydroxybenzoate O-methyltransferase (EC 2.1.1.114), encoded by YALI1_B20835g [YALI1B20835g].